Pathway: Metabolic pathways - Zootoca vivipara (common lizard) (part 3 of 13)
KEGG pathway zvi01100
Organism: Zootoca vivipara (common lizard) (Eukaryotes > Animals > Reptiles > Squamata)
Projected from a reference pathway through KEGG orthologs, so not all of it need apply to this organism.

Deoxyribonucleotide biosynthesis, ADP/GDP/CDP/UDP => dATP/dGTP/dCTP/dUTP (module M00053, complete in this genome)
Step 8: dUDP <=> dUTP. ATP + dUDP <=> ADP + dUTP (R02331, EC 2.7.4.6). Catalysed by nucleoside-diphosphate kinase: 118079269, NME1, 118079775, NME7, NME6, NME3, NME4; adenylate/nucleoside-diphosphate kinase: AK9.

Citrate cycle, first carbon oxidation, oxaloacetate => 2-oxoglutarate (module M00010, complete in this genome)
Step 1: Oxaloacetate + Acetyl-CoA <=> Citrate. Citrate + CoA <=> Acetyl-CoA + H2O + Oxaloacetate (R00351, EC 2.3.3.1). Catalysed by citrate synthase: CS (118079532).
Step 2: Citrate <=> Isocitrate. Citrate <=> cis-Aconitate + H2O (R01325, EC 4.2.1.3). Catalysed by aconitate hydratase: ACO2 (118090989), ACO1 (118097521). Then: Isocitrate <=> cis-Aconitate + H2O (R01900, EC 4.2.1.3). Catalysed by aconitate hydratase: ACO2, ACO1. Alternatively: Citrate <=> Isocitrate (R01324, EC 4.2.1.3). Catalysed by aconitate hydratase: ACO2, ACO1.
Step 3: Isocitrate <=> 2-Oxoglutarate. Isocitrate + NADP+ <=> Oxalosuccinate + NADPH + H+ (R01899, EC 1.1.1.42). Catalysed by isocitrate dehydrogenase: IDH2 (118092697), IDH1 (118096476). Then: Oxalosuccinate <=> 2-Oxoglutarate + CO2 (R00268, EC 1.1.1.42). Catalysed by isocitrate dehydrogenase: IDH2, IDH1. Alternatively: Isocitrate + NADP+ <=> 2-Oxoglutarate + CO2 + NADPH + H+ (R00267, EC 1.1.1.42). Catalysed by isocitrate dehydrogenase: IDH2, IDH1. Alternatively: Isocitrate + NAD+ <=> 2-Oxoglutarate + CO2 + NADH + H+ (R00709, EC 1.1.1.41). Catalysed by isocitrate dehydrogenase (NAD+): IDH3A (118096305), IDH3B (118097160), IDH3G (118097480).

Heparan sulfate degradation (module M00078, complete in this genome)
Step 1: Heparan sulfate <=> (GlcA)2 (GlcN)1 (GlcNAc)1 (LIdoA)1 (S)4. Heparan sulfate + H2O <=> Heparan sulfate + G13034 (R07811, EC 3.2.1.166, 3.2.1.-). Catalysed by heparanase: HPSE (118083498); heparanase 2: HPSE2 (118093811).
Step 2: (GlcA)2 (GlcN)1 (GlcNAc)1 (LIdoA)1 (S)4 <=> (GlcA)2 (GlcN)1 (GlcNAc)1 (LIdoA)1 (S)3. G13034 + H2O <=> G13035 + Sulfate (R07812, EC 3.1.6.13). Catalysed by iduronate 2-sulfatase: IDS (118084337).
Step 3: (GlcA)2 (GlcN)1 (GlcNAc)1 (LIdoA)1 (S)3 <=> (GlcA)2 (GlcN)1 (GlcNAc)1 (S)3. G13035 + H2O <=> G13036 + L-Iduronic acid (R07813, EC 3.2.1.76). Catalysed by L-iduronidase: IDUA (118097657).
Step 4: (GlcA)2 (GlcN)1 (GlcNAc)1 (S)3 <=> (GlcA)2 (GlcN)1 (GlcNAc)1 (S)2. G13036 + H2O <=> G13037 + Sulfate (R07814, EC 3.10.1.1). Catalysed by N-sulfoglucosamine sulfohydrolase: SGSH (118079703).
Step 5: (GlcA)2 (GlcN)1 (GlcNAc)1 (S)2 <=> (GlcA)2 (GlcNAc)2 (S)2. Acetyl-CoA + G13037 <=> CoA + G13038 (R07815, EC 2.3.1.78). Catalysed by heparan-alpha-glucosaminide N-acetyltransferase: HGSNAT (118095208), 118096362.
Step 6: (GlcA)2 (GlcNAc)2 (S)2 <=> (GlcA)2 (GlcNAc)1 (S)2. G13038 + H2O <=> G13039 + N-Acetyl-D-glucosamine (R07816, EC 3.2.1.50). Catalysed by alpha-N-acetylglucosaminidase: NAGLU (118095794).
Step 7: (GlcA)2 (GlcNAc)1 (S)2 <=> (GlcA)2 (GlcNAc)1 (S)1. Reaction R07817. No gene is listed for this step.
Step 8: (GlcA)2 (GlcNAc)1 (S)1 <=> (GlcA)1 (GlcNAc)1 (S)1. G13040 + H2O <=> G09660 + D-Glucuronate (R07818, EC 3.2.1.31). Catalysed by beta-glucuronidase: GUSB.
Step 9: (GlcA)1 (GlcNAc)1 (S)1 <=> (GlcA)1 (GlcNAc)1. G09660 + H2O <=> G02632 + Sulfate (R07819, EC 3.1.6.14). Catalysed by N-acetylglucosamine-6-sulfatase: 118088022, GNS (118090673).

beta-Oxidation, peroxisome, VLCFA (module M00861, complete in this genome)
Step 1: (6Z,9Z,12Z,15Z,18Z,21Z)-Tetracosahexaenoyl-CoA => (2E,6Z,9Z,12Z,15Z,18Z,21Z)-Tetracosaheptaenoyl-CoA. (6Z,9Z,12Z,15Z,18Z,21Z)-Tetracosahexaenoyl-CoA + Oxygen <=> (2E,6Z,9Z,12Z,15Z,18Z,21Z)-Tetracosaheptaenoyl-CoA + Hydrogen peroxide (R07934, EC 1.3.3.6). Catalysed by acyl-CoA oxidase: ACOX1, ACOX3.
Step 2: (2E,6Z,9Z,12Z,15Z,18Z,21Z)-Tetracosaheptaenoyl-CoA => (3R,6Z,9Z,12Z,15Z,18Z,21Z)-3-Hydroxytetracosahexaenoyl-CoA. (3R,6Z,9Z,12Z,15Z,18Z,21Z)-3-Hydroxytetracosahexaenoyl-CoA <=> (2E,6Z,9Z,12Z,15Z,18Z,21Z)-Tetracosaheptaenoyl-CoA + H2O (R07935, EC 4.2.1.119). Catalysed by (3R)-3-hydroxyacyl-CoA dehydrogenase / 3a,7a,12a-trihydroxy-5b-cholest-24-enoyl-CoA hydratase / enoyl-CoA hydratase 2: HSD17B4 (118076708).
Step 3: (3R,6Z,9Z,12Z,15Z,18Z,21Z)-3-Hydroxytetracosahexaenoyl-CoA => (6Z,9Z,12Z,15Z,18Z,21Z)-3-Oxotetracosahexaenoyl-CoA. (3R,6Z,9Z,12Z,15Z,18Z,21Z)-3-Hydroxytetracosahexaenoyl-CoA + NAD+ <=> (6Z,9Z,12Z,15Z,18Z,21Z)-3-Oxotetracosahexaenoyl-CoA + NADH + H+ (R07936, EC 1.1.1.-). Catalysed by (3R)-3-hydroxyacyl-CoA dehydrogenase / 3a,7a,12a-trihydroxy-5b-cholest-24-enoyl-CoA hydratase / enoyl-CoA hydratase 2: HSD17B4.
Step 4: (6Z,9Z,12Z,15Z,18Z,21Z)-3-Oxotetracosahexaenoyl-CoA => (4Z,7Z,10Z,13Z,16Z,19Z)-Docosahexaenoyl-CoA. (4Z,7Z,10Z,13Z,16Z,19Z)-Docosahexaenoyl-CoA + Acetyl-CoA <=> CoA + (6Z,9Z,12Z,15Z,18Z,21Z)-3-Oxotetracosahexaenoyl-CoA (R07937, EC 2.3.1.16, 2.3.1.176). Catalysed by acetyl-CoA acyltransferase 1: ACAA1; sterol carrier protein 2: SCP2 (118088229).
Step 5: New starting compound: (6Z,9Z,12Z,15Z,18Z)-Tetracosapentaenoyl-CoA => (2E,6Z,9Z,12Z,15Z,18Z)-Tetracosahexaenoyl-CoA. (6Z,9Z,12Z,15Z,18Z)-Tetracosapentaenoyl-CoA + Oxygen <=> (2E,6Z,9Z,12Z,15Z,18Z)-Tetracosahexaenoyl-CoA + Hydrogen peroxide (R07950, EC 1.3.3.6). Catalysed by acyl-CoA oxidase: ACOX1, ACOX3.
Step 6: (2E,6Z,9Z,12Z,15Z,18Z)-Tetracosahexaenoyl-CoA => (3R,6Z,9Z,12Z,15Z,18Z)-3-Hydroxytetracosapentaenoyl-CoA. (3R,6Z,9Z,12Z,15Z,18Z)-3-Hydroxytetracosapentaenoyl-CoA <=> (2E,6Z,9Z,12Z,15Z,18Z)-Tetracosahexaenoyl-CoA + H2O (R07951, EC 4.2.1.119). Catalysed by (3R)-3-hydroxyacyl-CoA dehydrogenase / 3a,7a,12a-trihydroxy-5b-cholest-24-enoyl-CoA hydratase / enoyl-CoA hydratase 2: HSD17B4.
Step 7: (3R,6Z,9Z,12Z,15Z,18Z)-3-Hydroxytetracosapentaenoyl-CoA => (6Z,9Z,12Z,15Z,18Z)-3-Oxotetracosapentaenoyl-CoA. (3R,6Z,9Z,12Z,15Z,18Z)-3-Hydroxytetracosapentaenoyl-CoA + NAD+ <=> (6Z,9Z,12Z,15Z,18Z)-3-Oxotetracosapentaenoyl-CoA + NADH + H+ (R07952, EC 1.1.1.-). Catalysed by (3R)-3-hydroxyacyl-CoA dehydrogenase / 3a,7a,12a-trihydroxy-5b-cholest-24-enoyl-CoA hydratase / enoyl-CoA hydratase 2: HSD17B4.
Step 8: (6Z,9Z,12Z,15Z,18Z)-3-Oxotetracosapentaenoyl-CoA => (4Z,7Z,10Z,13Z,16Z)-Docosapentaenoyl-CoA. (4Z,7Z,10Z,13Z,16Z)-Docosapentaenoyl-CoA + Acetyl-CoA <=> CoA + (6Z,9Z,12Z,15Z,18Z)-3-Oxotetracosapentaenoyl-CoA (R07953, EC 2.3.1.16, 2.3.1.176). Catalysed by acetyl-CoA acyltransferase 1: ACAA1; sterol carrier protein 2: SCP2.

Heme biosynthesis, animals and fungi, glycine => heme (module M00868, complete in this genome)
Step 1: Glycine <=> 5-Aminolevulinate. Succinyl-CoA + Glycine <=> 5-Aminolevulinate + CoA + CO2 (R00830, EC 2.3.1.37). Catalysed by 5-aminolevulinate synthase: ALAS1 (118080621), ALAS2 (118097635).
Step 2: 5-Aminolevulinate <=> Porphobilinogen. 2 5-Aminolevulinate <=> Porphobilinogen + 2 H2O (R00036, EC 4.2.1.24). Catalysed by porphobilinogen synthase: ALAD (118093161).
Step 3: Porphobilinogen <=> Hydroxymethylbilane. 4 Porphobilinogen + H2O <=> Hydroxymethylbilane + 4 Ammonia (R00084, EC 2.5.1.61). Catalysed by hydroxymethylbilane synthase: HMBS (118096772).
Step 4: Hydroxymethylbilane <=> Uroporphyrinogen III. Hydroxymethylbilane <=> Uroporphyrinogen III + H2O (R03165, EC 4.2.1.75). Catalysed by uroporphyrinogen-III synthase: UROS (118096614).
Step 5: Uroporphyrinogen III <=> Coproporphyrinogen III. Uroporphyrinogen III <=> Coproporphyrinogen III + 4 CO2 (R03197, EC 4.1.1.37). Catalysed by uroporphyrinogen decarboxylase: UROD (118088692).
Step 6: Coproporphyrinogen III <=> Protoporphyrinogen IX. Coproporphyrinogen III + Oxygen <=> Protoporphyrinogen IX + 2 CO2 + 2 H2O (R03220, EC 1.3.3.3). Catalysed by coproporphyrinogen III oxidase: CPOX (118085137).
Step 7: Protoporphyrinogen IX <=> Protoporphyrin. Protoporphyrinogen IX + 3 Oxygen <=> Protoporphyrin + 3 Hydrogen peroxide (R03222, EC 1.3.3.4). Catalysed by protoporphyrinogen/coproporphyrinogen III oxidase: PPOX (118075851).
Step 8: Protoporphyrin <=> Heme. Protoporphyrin + Fe2+ <=> Heme + 2 H+ (R00310, EC 4.98.1.1). Catalysed by protoporphyrin/coproporphyrin ferrochelatase: FECH (118077356).

beta-Oxidation, peroxisome, tri/dihydroxycholestanoyl-CoA => choloyl/chenodeoxycholoyl-CoA (module M00862, complete in this genome)
Step 1: (25S)-3alpha,7alpha,12alpha-Trihydroxy-5beta-cholestan-26-oyl-CoA <=> (24E)-3alpha,7alpha,12alpha-Trihydroxy-5beta-cholest-24-enoyl-CoA. (25S)-3alpha,7alpha,12alpha-Trihydroxy-5beta-cholestan-26-oyl-CoA + Acceptor <=> (24E)-3alpha,7alpha,12alpha-Trihydroxy-5beta-cholest-24-enoyl-CoA + Reduced acceptor (R08735, EC 1.17.99.3). Catalysed by 3alpha,7alpha,12alpha-trihydroxy-5beta-cholestanoyl-CoA 24-hydroxylase: ACOX2 (118080857).
Step 2: (24E)-3alpha,7alpha,12alpha-Trihydroxy-5beta-cholest-24-enoyl-CoA <=> (24R,25R)-3alpha,7alpha,12alpha,24-Tetrahydroxy-5beta-cholestanoyl-CoA. (24R,25R)-3alpha,7alpha,12alpha,24-Tetrahydroxy-5beta-cholestanoyl-CoA <=> (24E)-3alpha,7alpha,12alpha-Trihydroxy-5beta-cholest-24-enoyl-CoA + H2O (R04813, EC 4.2.1.107). Catalysed by (3R)-3-hydroxyacyl-CoA dehydrogenase / 3a,7a,12a-trihydroxy-5b-cholest-24-enoyl-CoA hydratase / enoyl-CoA hydratase 2: HSD17B4.
Step 3: (24R,25R)-3alpha,7alpha,12alpha,24-Tetrahydroxy-5beta-cholestanoyl-CoA <=> 3alpha,7alpha,12alpha-Trihydroxy-5beta-24-oxocholestanoyl-CoA. (24R,25R)-3alpha,7alpha,12alpha,24-Tetrahydroxy-5beta-cholestanoyl-CoA + NAD+ <=> 3alpha,7alpha,12alpha-Trihydroxy-5beta-24-oxocholestanoyl-CoA + NADH + H+ (R04812, EC 1.1.1.-). Catalysed by (3R)-3-hydroxyacyl-CoA dehydrogenase / 3a,7a,12a-trihydroxy-5b-cholest-24-enoyl-CoA hydratase / enoyl-CoA hydratase 2: HSD17B4.
Step 4: 3alpha,7alpha,12alpha-Trihydroxy-5beta-24-oxocholestanoyl-CoA <=> Choloyl-CoA. Propanoyl-CoA + Choloyl-CoA <=> CoA + 3alpha,7alpha,12alpha-Trihydroxy-5beta-24-oxocholestanoyl-CoA (R03719, EC 2.3.1.176). Catalysed by sterol carrier protein 2: SCP2.
Step 5: New starting compound: (25S)-3alpha,7alpha-Dihydroxy-5beta-cholestanoyl-CoA <=> (24E)-3alpha,7alpha-Dihydroxy-5beta-cholest-24-enoyl-CoA. (25S)-3alpha,7alpha-Dihydroxy-5beta-cholestanoyl-CoA + Acceptor <=> (24E)-3alpha,7alpha-Dihydroxy-5beta-cholest-24-enoyl-CoA + Reduced acceptor (R08740, EC 1.17.99.3). Catalysed by 3alpha,7alpha,12alpha-trihydroxy-5beta-cholestanoyl-CoA 24-hydroxylase: ACOX2.
Step 6: (24E)-3alpha,7alpha-Dihydroxy-5beta-cholest-24-enoyl-CoA <=> (24R,25R)-3alpha,7alpha,24-Trihydroxy-5beta-cholestanoyl-CoA. (24E)-3alpha,7alpha-Dihydroxy-5beta-cholest-24-enoyl-CoA + H2O <=> (24R,25R)-3alpha,7alpha,24-Trihydroxy-5beta-cholestanoyl-CoA (R04809, EC 4.2.1.107). Catalysed by (3R)-3-hydroxyacyl-CoA dehydrogenase / 3a,7a,12a-trihydroxy-5b-cholest-24-enoyl-CoA hydratase / enoyl-CoA hydratase 2: HSD17B4.
Step 7: (24R,25R)-3alpha,7alpha,24-Trihydroxy-5beta-cholestanoyl-CoA <=> 3alpha,7alpha-Dihydroxy-5beta-24-oxocholestanoyl-CoA. (24R,25R)-3alpha,7alpha,24-Trihydroxy-5beta-cholestanoyl-CoA + NAD+ <=> 3alpha,7alpha-Dihydroxy-5beta-24-oxocholestanoyl-CoA + NADH + H+ (R04810, EC 1.1.1.-). Catalysed by (3R)-3-hydroxyacyl-CoA dehydrogenase / 3a,7a,12a-trihydroxy-5b-cholest-24-enoyl-CoA hydratase / enoyl-CoA hydratase 2: HSD17B4.
Step 8: 3alpha,7alpha-Dihydroxy-5beta-24-oxocholestanoyl-CoA <=> Chenodeoxycholoyl-CoA. Propanoyl-CoA + Chenodeoxycholoyl-CoA <=> CoA + 3alpha,7alpha-Dihydroxy-5beta-24-oxocholestanoyl-CoA (R04811, EC 2.3.1.176). Catalysed by sterol carrier protein 2: SCP2.

NAD biosynthesis, tryptophan => quinolinate => NAD (module M00912, complete in this genome)
Step 1: L-Tryptophan <=> L-Formylkynurenine. L-Tryptophan + Oxygen <=> L-Formylkynurenine (R00678, EC 1.13.11.11, 1.13.11.52). Catalysed by tryptophan 2,3-dioxygenase: TDO2 (118083984); indoleamine 2,3-dioxygenase: 118097138.
Step 2: L-Formylkynurenine <=> L-Kynurenine. L-Formylkynurenine + H2O <=> Formate + L-Kynurenine (R01959, EC 3.5.1.9). Catalysed by arylformamidase: AFMID (118079726).
Step 3: L-Kynurenine <=> 3-Hydroxy-L-kynurenine. L-Kynurenine + Oxygen + NADPH + H+ <=> 3-Hydroxy-L-kynurenine + NADP+ + H2O (R01960, EC 1.14.13.9). Catalysed by kynurenine 3-monooxygenase: KMO (118097136).
Step 4: 3-Hydroxy-L-kynurenine <=> 3-Hydroxyanthranilate. 3-Hydroxy-L-kynurenine + H2O <=> 3-Hydroxyanthranilate + L-Alanine (R02668, EC 3.7.1.3). Catalysed by kynureninase: KYNU (118092596).
Step 5: 3-Hydroxyanthranilate <=> 2-Amino-3-carboxymuconate semialdehyde. 3-Hydroxyanthranilate + Oxygen <=> 2-Amino-3-carboxymuconate semialdehyde (R02665, EC 1.13.11.6). Catalysed by 3-hydroxyanthranilate 3,4-dioxygenase: HAAO (118083122).
Step 6: 2-Amino-3-carboxymuconate semialdehyde <=> Quinolinate. Quinolinate + H2O <=> 2-Amino-3-carboxymuconate semialdehyde (R04293). Non-enzymatic.
Step 7: Quinolinate <=> Nicotinate D-ribonucleotide. Nicotinate D-ribonucleotide + Diphosphate + CO2 <=> Quinolinate + 5-Phospho-alpha-D-ribose 1-diphosphate (R03348, EC 2.4.2.19). Catalysed by nicotinate-nucleotide pyrophosphorylase (carboxylating): QPRT (118094310).
Step 8: Nicotinate D-ribonucleotide <=> Deamino-NAD+. ATP + Nicotinate D-ribonucleotide <=> Diphosphate + Deamino-NAD+ (R03005, EC 2.7.7.1, 2.7.7.18). Catalysed by nicotinamide mononucleotide adenylyltransferase: NMNAT1 (118087511), NMNAT2 (118088870), NMNAT3 (118093742).
Step 9: Deamino-NAD+ <=> NAD+. ATP + Deamino-NAD+ + L-Glutamine + H2O <=> AMP + Diphosphate + NAD+ + L-Glutamate (R00257, EC 6.3.5.1). Catalysed by NAD+ synthase (glutamine-hydrolysing): NADSYN1 (118085967).

Ubiquinone biosynthesis, eukaryotes, 4-hydroxybenzoate + polyprenyl-PP => ubiquinone (module M00128, complete in this genome)
Step 1: 4-Hydroxybenzoate + all-trans-Polyprenyl diphosphate <=> 4-Hydroxy-3-polyprenylbenzoate. all-trans-Polyprenyl diphosphate + 4-Hydroxybenzoate <=> 4-Hydroxy-3-polyprenylbenzoate + Diphosphate (R05000, EC 2.5.1.39). Catalysed by 4-hydroxybenzoate polyprenyltransferase: COQ2 (118084156).
Step 2: 4-Hydroxy-3-polyprenylbenzoate <=> 3,4-Dihydroxy-5-polyprenylbenzoate. 4-Hydroxy-3-polyprenylbenzoate + 2 Reduced [2Fe-2S] ferredoxin + Oxygen + 2 H+ <=> 3,4-Dihydroxy-5-polyprenylbenzoate + 2 Oxidized [2Fe-2S] ferredoxin + H2O (R08770, EC 1.14.15.45). Catalysed by 4-hydroxy-3-polyprenylbenzoate 5-hydroxylase / 2-methoxy-6-polyprenylphenol 4-hydroxylase: COQ6 (118082001).
Step 3: 3,4-Dihydroxy-5-polyprenylbenzoate <=> 3-Methoxy-4-hydroxy-5-polyprenylbenzoate. 3,4-Dihydroxy-5-polyprenylbenzoate + S-Adenosyl-L-methionine <=> 3-Methoxy-4-hydroxy-5-polyprenylbenzoate + S-Adenosyl-L-homocysteine (R08771, EC 2.1.1.114). Catalysed by polyprenyldihydroxybenzoate methyltransferase / 3-demethylubiquinol 3-O-methyltransferase: COQ3 (118082236).
Step 4: 3-Methoxy-4-hydroxy-5-polyprenylbenzoate <=> 2-Polyprenyl-6-methoxyphenol. 3-Methoxy-4-hydroxy-5-polyprenylbenzoate <=> 2-Polyprenyl-6-methoxyphenol + CO2 (R08772, EC 4.1.1.130). Catalysed by 4-hydroxy-3-methoxy-5-polyprenylbenzoate decarboxylase: COQ4 (118093722).
Step 5: 2-Polyprenyl-6-methoxyphenol <=> 2-Methoxy-6-all-trans-polyprenyl-1,4-benzoquinol. 2-Polyprenyl-6-methoxyphenol + 2 Reduced [2Fe-2S] ferredoxin + Oxygen + 2 H+ <=> 2-Methoxy-6-all-trans-polyprenyl-1,4-benzoquinol + 2 Oxidized [2Fe-2S] ferredoxin + H2O (R13426, EC 1.14.15.46). Catalysed by 4-hydroxy-3-polyprenylbenzoate 5-hydroxylase / 2-methoxy-6-polyprenylphenol 4-hydroxylase: COQ6.
Step 6: 2-Methoxy-6-all-trans-polyprenyl-1,4-benzoquinol <=> 5-Methoxy-2-methyl-3-(all-trans-polyprenyl)benzene-1,4-diol. S-Adenosyl-L-methionine + 2-Methoxy-6-all-trans-polyprenyl-1,4-benzoquinol <=> S-Adenosyl-L-homocysteine + 5-Methoxy-2-methyl-3-(all-trans-polyprenyl)benzene-1,4-diol (R09737, EC 2.1.1.201). Catalysed by 2-methoxy-6-polyprenyl-1,4-benzoquinol methylase: COQ5 (118076401).
Step 7: 5-Methoxy-2-methyl-3-(all-trans-polyprenyl)benzene-1,4-diol => 2-Polyprenyl-3-methyl-6-methoxy-1,4-benzoquinone. Reaction R13456. No gene is listed for this step.
Step 8: 2-Polyprenyl-3-methyl-6-methoxy-1,4-benzoquinone <=> 2-Polyprenyl-3-methyl-5-hydroxy-6-methoxy-1,4-benzoquinone. 2-Polyprenyl-3-methyl-6-methoxy-1,4-benzoquinone + NADH + Oxygen <=> 2-Polyprenyl-3-methyl-5-hydroxy-6-methoxy-1,4-benzoquinone + NAD+ + H2O (R13408, EC 1.14.13.253). Catalysed by 3-demethoxyubiquinone 3-hydroxylase (NADH): COQ7 (118093149).
Step 9: 2-Polyprenyl-3-methyl-5-hydroxy-6-methoxy-1,4-benzoquinone <=> Ubiquinone. 2-Polyprenyl-3-methyl-5-hydroxy-6-methoxy-1,4-benzoquinone + S-Adenosyl-L-methionine <=> Ubiquinone + S-Adenosyl-L-homocysteine (R08781, EC 2.1.1.64). Catalysed by polyprenyldihydroxybenzoate methyltransferase / 3-demethylubiquinol 3-O-methyltransferase: COQ3.

Ascorbate biosynthesis, animals, glucose-1P => ascorbate (module M00129, complete in this genome)
Step 1: D-Glucose 1-phosphate <=> UDP-glucose. UTP + D-Glucose 1-phosphate <=> Diphosphate + UDP-glucose (R00289, EC 2.7.7.9). Catalysed by UTP--glucose-1-phosphate uridylyltransferase: UGP2 (118082658).
Step 2: UDP-glucose <=> UDP-glucuronate. Reaction R00286 (UGDH), as in step 1 of module M00014.
Step 3: UDP-glucuronate <=> beta-D-Glucuronoside. Reaction R01383 (118094611, 118095005, 118096827, 118097390, 118097416), as in step 2 of module M00014.
Step 4: beta-D-Glucuronoside <=> D-Glucuronate. Reaction R01478 (GUSB, KL), as in step 3 of module M00014.
Step 5: D-Glucuronate <=> L-Gulonate. Reaction R01481 (AKR1A1), as in step 4 of module M00014.
Step 6: L-Gulonate <=> L-Gulono-1,4-lactone. L-Gulono-1,4-lactone + H2O <=> L-Gulonate (R02933, EC 3.1.1.17). Catalysed by gluconolactonase: RGN (118084628), LOC118084631 (118084631).
Step 7: L-Gulono-1,4-lactone => Ascorbate. L-Gulono-1,4-lactone + Oxygen <=> L-xylo-Hexulonolactone + Hydrogen peroxide (R03184, EC 1.1.3.8). Catalysed by L-gulonolactone oxidase: 118082815. Then: Ascorbate <=> L-xylo-Hexulonolactone (R00647). Non-enzymatic. Alternatively: L-Gulono-1,4-lactone + Oxygen <=> Ascorbate + Hydrogen peroxide (R10053, EC 1.1.3.8). Catalysed by L-gulonolactone oxidase: 118082815.

Tryptophan metabolism, tryptophan => kynurenine => 2-aminomuconate (module M00038, complete in this genome)
Step 1: L-Tryptophan <=> L-Formylkynurenine. Reaction R00678 (TDO2, 118097138), as in step 1 of module M00912.
Step 2: L-Formylkynurenine <=> L-Kynurenine. Reaction R01959 (AFMID), as in step 2 of module M00912.
Step 3: L-Kynurenine <=> 3-Hydroxy-L-kynurenine. Reaction R01960 (KMO), as in step 3 of module M00912.
Step 4: 3-Hydroxy-L-kynurenine <=> 3-Hydroxyanthranilate. Reaction R02668 (KYNU), as in step 4 of module M00912.
Step 5: 3-Hydroxyanthranilate <=> 2-Amino-3-carboxymuconate semialdehyde. Reaction R02665 (HAAO), as in step 5 of module M00912.
Step 6: 2-Amino-3-carboxymuconate semialdehyde <=> 2-Aminomuconate semialdehyde. 2-Amino-3-carboxymuconate semialdehyde <=> 2-Aminomuconate semialdehyde + CO2 (R04323, EC 4.1.1.45). Catalysed by aminocarboxymuconate-semialdehyde decarboxylase: ACMSD (118092389).
Step 7: 2-Aminomuconate semialdehyde <=> 2-Aminomuconate. 2-Aminomuconate semialdehyde + NAD+ + H2O <=> 2-Aminomuconate + H+ + NADH (R03889, EC 1.2.1.32). Catalysed by aminomuconate-semialdehyde dehydrogenase: ALDH8A1 (118082081).

C5 isoprenoid biosynthesis, mevalonate pathway (module M00095, complete in this genome)
Step 1: Acetyl-CoA <=> Acetoacetyl-CoA. Reaction R00238 (ACAT2, ACAT1, ACAA2, HADHB, ACAA1), as in step 28 of module M00087.
Step 2: Acetoacetyl-CoA + Acetyl-CoA <=> (S)-3-Hydroxy-3-methylglutaryl-CoA. (S)-3-Hydroxy-3-methylglutaryl-CoA + CoA <=> Acetyl-CoA + H2O + Acetoacetyl-CoA (R01978, EC 2.3.3.10). Catalysed by hydroxymethylglutaryl-CoA synthase: HMGCS1 (118077077), HMGCS2 (118078293).
Step 3: (S)-3-Hydroxy-3-methylglutaryl-CoA <=> (R)-Mevalonate. (R)-Mevalonate + CoA + 2 NADP+ <=> (S)-3-Hydroxy-3-methylglutaryl-CoA + 2 NADPH + 2 H+ (R02082, EC 1.1.1.34). Catalysed by hydroxymethylglutaryl-CoA reductase (NADPH): HMGCR (118076836).
Step 4: (R)-Mevalonate <=> (R)-5-Phosphomevalonate. ATP + (R)-Mevalonate <=> ADP + (R)-5-Phosphomevalonate (R02245, EC 2.7.1.36). Catalysed by mevalonate kinase: MVK (118094952).
Step 5: (R)-5-Phosphomevalonate <=> (R)-5-Diphosphomevalonate. ATP + (R)-5-Phosphomevalonate <=> ADP + (R)-5-Diphosphomevalonate (R03245, EC 2.7.4.2). Catalysed by phosphomevalonate kinase: PMVK (118076393).
Step 6: (R)-5-Diphosphomevalonate <=> Isopentenyl diphosphate. ATP + (R)-5-Diphosphomevalonate <=> ADP + Orthophosphate + Isopentenyl diphosphate + CO2 (R01121, EC 4.1.1.33). Catalysed by diphosphomevalonate decarboxylase: MVD (118087841).
Step 7: Isopentenyl diphosphate <=> Dimethylallyl diphosphate (R01123, EC 5.3.3.2). Catalysed by isopentenyl-diphosphate Delta-isomerase: IDI1 (118091866).

Steroid hormone biosynthesis, cholesterol => pregnenolone => progesterone (module M00107, complete in this genome)
Step 1: Cholesterol <=> 20alpha-Hydroxycholesterol. Cholesterol + Oxygen + 2 H+ + 2 Reduced adrenal ferredoxin <=> 20alpha-Hydroxycholesterol + H2O + 2 Oxidized adrenal ferredoxin (R01454, EC 1.14.15.6). Catalysed by cholesterol monooxygenase (side-chain-cleaving): 118079191, CYP11A1 (118084488).
Step 2: 20alpha-Hydroxycholesterol <=> 20alpha,22beta-Dihydroxycholesterol. 20alpha-Hydroxycholesterol + Oxygen + 2 Reduced adrenal ferredoxin + 2 H+ <=> 20alpha,22beta-Dihydroxycholesterol + H2O + 2 Oxidized adrenal ferredoxin (R04854, EC 1.14.15.6). Catalysed by cholesterol monooxygenase (side-chain-cleaving): 118079191, CYP11A1.
Step 3: From the substrate of step 1: Cholesterol <=> 22(R)-Hydroxycholesterol. Cholesterol + Oxygen + 2 Reduced adrenal ferredoxin + 2 H+ <=> 22(R)-Hydroxycholesterol + H2O + 2 Oxidized adrenal ferredoxin (R02723, EC 1.14.15.6). Catalysed by cholesterol monooxygenase (side-chain-cleaving): 118079191, CYP11A1.
Step 4: 22(R)-Hydroxycholesterol <=> 20alpha,22beta-Dihydroxycholesterol. 22(R)-Hydroxycholesterol + Oxygen + 2 Reduced adrenal ferredoxin + 2 H+ <=> 20alpha,22beta-Dihydroxycholesterol + H2O + 2 Oxidized adrenal ferredoxin (R04855, EC 1.14.15.6). Catalysed by cholesterol monooxygenase (side-chain-cleaving): 118079191, CYP11A1.
Step 5: 20alpha,22beta-Dihydroxycholesterol <=> Pregnenolone. 20alpha,22beta-Dihydroxycholesterol + Oxygen + 2 Reduced adrenal ferredoxin + 2 H+ <=> 4-Methylpentanal + Pregnenolone + 2 H2O + 2 Oxidized adrenal ferredoxin (R03933, EC 1.14.15.6). Catalysed by cholesterol monooxygenase (side-chain-cleaving): 118079191, CYP11A1.
Step 6: Pregnenolone <=> Progesterone. Pregnenolone + NAD+ <=> Progesterone + NADH + H+ (R02216, EC 1.1.1.145, 5.3.3.1). Catalysed by 3beta-hydroxy-Delta5-steroid dehydrogenase / steroid Delta-isomerase: HSD3B2 (118075222).

Pyrimidine degradation, uracil => beta-alanine, thymine => 3-aminoisobutanoate (module M00046, complete in this genome)
Step 1: Uracil <=> 5,6-Dihydrouracil. 5,6-Dihydrouracil + NADP+ <=> Uracil + NADPH + H+ (R00978, EC 1.3.1.2). Catalysed by dihydropyrimidine dehydrogenase (NADP+): DPYD (118089265).
Step 2: 5,6-Dihydrouracil <=> 3-Ureidopropionate. 5,6-Dihydrouracil + H2O <=> 3-Ureidopropionate (R02269, EC 3.5.2.2). Catalysed by dihydropyrimidinase: DPYS (118089790).
Step 3: 3-Ureidopropionate <=> beta-Alanine. 3-Ureidopropionate + H2O <=> beta-Alanine + CO2 + Ammonia (R00905, EC 3.5.1.6). Catalysed by beta-ureidopropionase: UPB1 (118076090).
Step 4: New starting compound: Thymine <=> (R)-5,6-Dihydrothymine. (R)-5,6-Dihydrothymine + NADP+ <=> Thymine + NADPH + H+ (R01415, EC 1.3.1.2). Catalysed by dihydropyrimidine dehydrogenase (NADP+): DPYD.
Step 5: (R)-5,6-Dihydrothymine <=> (R)-3-Ureidoisobutyrate. (R)-5,6-Dihydrothymine + H2O <=> (R)-3-Ureidoisobutyrate (R03055, EC 3.5.2.2). Catalysed by dihydropyrimidinase: DPYS.
Step 6: (R)-3-Ureidoisobutyrate <=> (R)-3-Amino-2-methylpropanoate. (R)-3-Ureidoisobutyrate + H2O <=> (R)-3-Amino-2-methylpropanoate + CO2 + Ammonia (R04666, EC 3.5.1.6). Catalysed by beta-ureidopropionase: UPB1.

Tyrosine degradation, tyrosine => homogentisate (module M00044, complete in this genome)
Step 1: L-Tyrosine <=> 3-(4-Hydroxyphenyl)pyruvate. L-Tyrosine + 2-Oxoglutarate <=> 3-(4-Hydroxyphenyl)pyruvate + L-Glutamate (R00734, EC 2.6.1.1, 2.6.1.5). Catalysed by tyrosine aminotransferase: TAT; aspartate aminotransferase, cytoplasmic: GOT1 (118093813), GOT1L1 (118097315); aspartate aminotransferase, mitochondrial: GOT2 (118087391). Alternatively: L-Tyrosine + H2O + Oxygen <=> 3-(4-Hydroxyphenyl)pyruvate + Ammonia + Hydrogen peroxide (R00729, EC 1.4.3.2). Catalysed by L-amino-acid oxidase: 118080102, 118080932, 118080933.
Step 2: 3-(4-Hydroxyphenyl)pyruvate <=> Homogentisate. 3-(4-Hydroxyphenyl)pyruvate + Oxygen <=> Homogentisate + CO2 (R02521, EC 1.13.11.27). Catalysed by 4-hydroxyphenylpyruvate dioxygenase: HPD (118076275).
Step 3: Homogentisate <=> 4-Maleylacetoacetate. Homogentisate + Oxygen <=> 4-Maleylacetoacetate (R02519, EC 1.13.11.5). Catalysed by homogentisate 1,2-dioxygenase: HGD (118097926).
Step 4: 4-Maleylacetoacetate <=> 4-Fumarylacetoacetate (R03181, EC 5.2.1.2). Catalysed by maleylacetoacetate isomerase: GSTZ1 (118081563).
Step 5: 4-Fumarylacetoacetate <=> Acetoacetate + Fumarate. Acetoacetate + Fumarate <=> 4-Fumarylacetoacetate + H2O (R01364, EC 3.7.1.2). Catalysed by fumarylacetoacetase: FAH (118092863).

Tetrahydrobiopterin biosynthesis, GTP => BH4 (module M00842, complete in this genome)
Step 1: GTP <=> Formamidopyrimidine nucleoside triphosphate. GTP + H2O <=> Formamidopyrimidine nucleoside triphosphate (R00428, EC 3.5.4.16). Catalysed by GTP cyclohydrolase IA: 118082678, GCH1 (118097795).
Step 2: Formamidopyrimidine nucleoside triphosphate <=> 2,5-Diaminopyrimidine nucleoside triphosphate. Formamidopyrimidine nucleoside triphosphate + H2O <=> 2,5-Diaminopyrimidine nucleoside triphosphate + Formate (R05046, EC 3.5.4.16). Catalysed by GTP cyclohydrolase IA: 118082678, GCH1.
Step 3: 2,5-Diaminopyrimidine nucleoside triphosphate <=> 2,5-Diamino-6-(5'-triphosphoryl-3',4'-trihydroxy-2'-oxopentyl)-amino-4-oxopyrimidine (R05048, EC 3.5.4.16). Catalysed by GTP cyclohydrolase IA: 118082678, GCH1.
Step 4: 2,5-Diamino-6-(5'-triphosphoryl-3',4'-trihydroxy-2'-oxopentyl)-amino-4-oxopyrimidine <=> 7,8-Dihydroneopterin 3'-triphosphate. 7,8-Dihydroneopterin 3'-triphosphate + H2O <=> 2,5-Diamino-6-(5'-triphosphoryl-3',4'-trihydroxy-2'-oxopentyl)-amino-4-oxopyrimidine (R04639, EC 3.5.4.16). Catalysed by GTP cyclohydrolase IA: 118082678, GCH1.
Step 5: 7,8-Dihydroneopterin 3'-triphosphate <=> 6-Pyruvoyltetrahydropterin. 7,8-Dihydroneopterin 3'-triphosphate <=> 6-Pyruvoyltetrahydropterin + Triphosphate (R04286, EC 4.2.3.12). Catalysed by 6-pyruvoyltetrahydropterin/6-carboxytetrahydropterin synthase: 118097078, 118097079, 118097357.
Step 6: 6-Pyruvoyltetrahydropterin <=> Tetrahydrobiopterin. Tetrahydrobiopterin + 2 NADP+ <=> 6-Pyruvoyltetrahydropterin + 2 NADPH + 2 H+ (R08208, EC 1.1.1.153). Catalysed by sepiapterin reductase: SPR (118079515).

Pyrimidine deoxyribonucleotide biosynthesis, UDP => dTTP (module M00938, complete in this genome)
Step 1: UDP <=> dUDP. Reaction R02018 (RRM1, 118078621, RRM2, RRM2B), as in step 7 of module M00053.
Step 2: dUDP <=> dUTP. Reaction R02331 (118079269, NME1, 118079775, NME7, NME6, NME3, NME4, AK9), as in step 8 of module M00053.
Step 3: dUTP <=> dUMP. dUTP + H2O <=> dUMP + Diphosphate (R02100, EC 3.6.1.23). Catalysed by dUTP diphosphatase: DUT (118093151).
Step 4: dUMP <=> dTMP. dUMP + 5,10-Methylenetetrahydrofolate <=> Dihydrofolate + dTMP (R02101, EC 2.1.1.45). Catalysed by thymidylate synthase: TYMS (118090176).
Step 5: dTMP <=> dTDP. ATP + dTMP <=> ADP + dTDP (R02094, EC 2.7.4.9). Catalysed by dTMP kinase: DTYMK (118093518).
Step 6: dTDP <=> dTTP. ATP + dTDP <=> ADP + dTTP (R02093, EC 2.7.4.6). Catalysed by nucleoside-diphosphate kinase: 118079269, NME1, 118079775, NME7, NME6, NME3, NME4; adenylate/nucleoside-diphosphate kinase: AK9.

Urea cycle (module M00029, complete in this genome)
Step 1: Ammonia <=> Carbamoyl phosphate. 2 ATP + Ammonia + CO2 + H2O <=> 2 ADP + Orthophosphate + Carbamoyl phosphate (R00149, EC 6.3.4.16). Catalysed by carbamoyl-phosphate synthase (ammonia): CPS1 (118096710).
Step 2: Carbamoyl phosphate + L-Ornithine <=> L-Citrulline. Carbamoyl phosphate + L-Ornithine <=> Orthophosphate + L-Citrulline (R01398, EC 2.1.3.3). Catalysed by ornithine carbamoyltransferase: OTC (118084765).
Step 3: L-Citrulline + L-Aspartate <=> N-(L-Arginino)succinate. ATP + L-Citrulline + L-Aspartate <=> AMP + Diphosphate + N-(L-Arginino)succinate (R01954, EC 6.3.4.5). Catalysed by argininosuccinate synthase: ASS1 (118083941).
Step 4: N-(L-Arginino)succinate <=> L-Arginine + Fumarate. N-(L-Arginino)succinate <=> Fumarate + L-Arginine (R01086, EC 4.3.2.1). Catalysed by argininosuccinate lyase: ASL (118097297).
Step 5: L-Arginine <=> L-Ornithine + Urea. L-Arginine + H2O <=> L-Ornithine + Urea (R00551, EC 3.5.3.1). Catalysed by arginase: ARG2 (118084340).

Guanine ribonucleotide biosynthesis, IMP => GDP,GTP (module M00050, complete in this genome)
Step 1: IMP <=> Xanthosine 5'-phosphate. IMP + NAD+ + H2O <=> Xanthosine 5'-phosphate + NADH + H+ (R01130, EC 1.1.1.205). Catalysed by IMP dehydrogenase: IMPDH2 (118080872), IMPDH1 (118090878).
Step 2: Xanthosine 5'-phosphate <=> GMP. ATP + Xanthosine 5'-phosphate + Ammonia <=> AMP + Diphosphate + GMP (R01230, EC 6.3.5.2). Catalysed by GMP synthase (glutamine-hydrolysing): GMPS (118093737). Alternatively: ATP + Xanthosine 5'-phosphate + L-Glutamine + H2O <=> AMP + Diphosphate + GMP + L-Glutamate (R01231, EC 6.3.5.2). Catalysed by GMP synthase (glutamine-hydrolysing): GMPS.
Step 3: GMP <=> GDP. ATP + GMP <=> ADP + GDP (R00332, EC 2.7.4.8). Catalysed by guanylate kinase: GUK1 (118092164).
Step 4: GDP <=> GTP. ATP + GDP <=> ADP + GTP (R00330, EC 2.7.4.6). Catalysed by nucleoside-diphosphate kinase: 118079269, NME1, 118079775, NME7, NME6, NME3, NME4; adenylate/nucleoside-diphosphate kinase: AK9.

Pyrimidine ribonucleotide biosynthesis, UMP => UDP/UTP,CDP/CTP (module M00052, complete in this genome)
Step 1: UMP <=> UDP. ATP + UMP <=> ADP + UDP (R00158, EC 2.7.4.14). Catalysed by UMP-CMP kinase: CMPK1 (118088654); UMP-CMP kinase 2, mitochondrial: CMPK2 (118082778).
Step 2: UDP <=> UTP. ATP + UDP <=> ADP + UTP (R00156, EC 2.7.4.6). Catalysed by nucleoside-diphosphate kinase: 118079269, NME1, 118079775, NME7, NME6, NME3, NME4; adenylate/nucleoside-diphosphate kinase: AK9.
Step 3: UTP <=> CTP. ATP + UTP + Ammonia <=> ADP + Orthophosphate + CTP (R00571, EC 6.3.4.2). Catalysed by CTP synthase: CTPS2 (118085438), CTPS1 (118086041). Alternatively: ATP + UTP + L-Glutamine + H2O <=> ADP + Orthophosphate + CTP + L-Glutamate (R00573, EC 6.3.4.2). Catalysed by CTP synthase: CTPS2, CTPS1.
Step 4: CTP <=> CDP. ATP + CDP <=> ADP + CTP (R00570, EC 2.7.4.6). Catalysed by nucleoside-diphosphate kinase: 118079269, NME1, 118079775, NME7, NME6, NME3, NME4; adenylate/nucleoside-diphosphate kinase: AK9.

C1-unit interconversion, eukaryotes (module M00141, complete in this genome)
Step 1: Tetrahydrofolate <=> 5,10-Methylenetetrahydrofolate. 5,10-Methylenetetrahydrofolate + Glycine + H2O <=> Tetrahydrofolate + L-Serine (R00945, EC 2.1.2.1). Catalysed by glycine hydroxymethyltransferase: SHMT2 (118078325), SHMT1 (118079226), SHMT1 (118092700).
Step 2: 5,10-Methylenetetrahydrofolate <=> 5,10-Methenyltetrahydrofolate. 5,10-Methylenetetrahydrofolate + NADP+ <=> 5,10-Methenyltetrahydrofolate + NADPH (R01220, EC 1.5.1.5). Catalysed by methylenetetrahydrofolate dehydrogenase (NADP+) / methenyltetrahydrofolate cyclohydrolase / formyltetrahydrofolate synthetase: MTHFD1 (118079842). Alternatively: 5,10-Methylenetetrahydrofolate + NAD+ <=> 5,10-Methenyltetrahydrofolate + NADH (R01218, EC 1.5.1.15). Catalysed by methylenetetrahydrofolate dehydrogenase(NAD+) / 5,10-methenyltetrahydrofolate cyclohydrolase: MTHFD2 (118087480), MTHFD2L (118094808).
Step 3: 5,10-Methenyltetrahydrofolate <=> 10-Formyltetrahydrofolate. 5,10-Methenyltetrahydrofolate + H2O <=> 10-Formyltetrahydrofolate + H+ (R01655, EC 3.5.4.9). Catalysed by methylenetetrahydrofolate dehydrogenase (NADP+) / methenyltetrahydrofolate cyclohydrolase / formyltetrahydrofolate synthetase: MTHFD1; methylenetetrahydrofolate dehydrogenase(NAD+) / 5,10-methenyltetrahydrofolate cyclohydrolase: MTHFD2, MTHFD2L.
Step 4: 10-Formyltetrahydrofolate <=> Tetrahydrofolate. Tetrahydrofolate + Formate + ATP <=> ADP + Orthophosphate + 10-Formyltetrahydrofolate (R00943, EC 6.3.4.3). Catalysed by methylenetetrahydrofolate dehydrogenase (NADP+) / methenyltetrahydrofolate cyclohydrolase / formyltetrahydrofolate synthetase: MTHFD1; monofunctional C1-tetrahydrofolate synthase, mitochondrial: MTHFD1L (118082011).
